Fructose and mannose metabolism in Enterobacter cloacae subsp cloacae ATCC 13047
Subsystem of AGORA2 Enterobacter cloacae subsp cloacae ATCC 13047, a genome-scale metabolic model of Enterobacter cloacae subsp cloacae ATCC 13047, version 2.01. It holds 24 reactions and 44 genes.

- D-Allose 6-phosphate <=> Allulose 6-phosphate in the cytosol. Allose 6-phosphate isomerase (EC 5.3.1.6), encoded by YP_003612677.1 or YP_003614970.1.
- ATP + Erythritol <=> ADP + D-Erythritol 4-phosphate in the cytosol. ATP:erythritol 4-phosphotransferase, encoded by YP_003615522.1 or ECL_05051.
- beta-D-fructofuranose 2,6-bisphosphate(4-) + Water => D-Fructose 6-phosphate + hydrogenphosphate in the cytosol. Fructose-2, 6-Bisphosphate 2-Phosphatase (EC 3.1.3.46), encoded by ECL_01250.
- ADP + D-Fructose 6-phosphate <=> AMP + D-Fructose 1,6-bisphosphate + proton in the cytosol. ADP:D-fructose-6-phosphate 1-phosphotransferase, encoded by ECL_05129 or YP_003615600.1.
- D-Mannitol 1-phosphate + Nicotinamide adenine dinucleotide <=> D-Fructose 6-phosphate + proton + Nicotinamide adenine dinucleotide - reduced in the cytosol. mannitol-1-phosphate 5-dehydrogenase (EC 1.1.1.17), encoded by (ECL_00169 or YP_003610686.1) or (YP_003610686.1 or ECL_00169).
- D-Mannose 6-phosphate <=> D-Fructose 6-phosphate in the cytosol. Mannose-6-Phosphate Isomerase (EC 5.3.1.8), encoded by YP_003612772.1 or ECL_02275 or ECL_03372.
- Nicotinamide adenine dinucleotide + D-Sorbitol 6-phosphate <=> D-Fructose 6-phosphate + proton + Nicotinamide adenine dinucleotide - reduced in the cytosol. sorbitol-6-phosphate dehydrogenase (EC 1.1.1.140), encoded by ECL_04042 or ECL_04042.
- L-Fuculose 1-phosphate <=> Dihydroxyacetone phosphate + (S)-lactaldehyde in the cytosol. L-fuculose 1-phosphate aldolase (EC 4.1.2.17), encoded by ECL_04515.
- D-Fructose 1-phosphate <=> Dihydroxyacetone phosphate + D-Glyceraldehyde in the cytosol. D-Fructose 1-Phosphate D-Glyceraldehyde-3-Phosphate-Lyase (EC 4.1.2.13), encoded by ECL_04245.
- L-Rhamnulose 1-phosphate <=> Dihydroxyacetone phosphate + (S)-lactaldehyde in the cytosol. Rhamnulose-1-phosphate aldolase (EC 4.1.2.19), encoded by ECL_05074 or YP_003615545.1.
- ATP + D-Glyceraldehyde => ADP + Glyceraldehyde 3-phosphate + proton in the cytosol. Triokinase (EC 2.7.1.28), encoded by ECL_04119.
- ATP + L-fucose => ADP + L-Fucose 1-phosphate + proton in the cytosol. Fucokinase (EC 2.7.1.52), encoded by YP_003613955.1 or ECL_03472 or ECL_03471 or YP_003613954.1.
- ATP + D-Mannose => ADP + proton + D-Mannose 6-phosphate in the cytosol. Hexokinase (D-Mannose:ATP) (EC 2.7.1.1, 2.7.1.7), no gene assigned.
- D-Mannose 1-phosphate <=> D-Mannose 6-phosphate in the cytosol. Phosphomannomutase (EC 5.4.2.8), encoded by YP_003613854.1 or ECL_03371.
- GDP + proton + D-Mannose 1-phosphate => GDP-alpha-D-mannose(2-) + hydrogenphosphate in the cytosol. Mannose-1-Phosphate Guanylyltransferase (GDP) (EC 2.7.7.22), encoded by (YP_003613855.1 or ECL_03372) or (YP_003613855.1 or ECL_03372).
- GDP-alpha-D-mannose(2-) => GDP-4-dehydro-6-deoxy-alpha-D-mannose(2-) + Water in the cytosol. GDP-D-Mannose Dehydratase (EC 4.2.1.47), encoded by YP_003613859.1 or ECL_03376.
- GDP-4-dehydro-6-deoxy-alpha-D-mannose(2-) + proton + Nicotinamide adenine dinucleotide phosphate - reduced => GDP-L-fucose(2-) + Nicotinamide adenine dinucleotide phosphate in the cytosol. GDP-L-Fucose Synthase (EC 1.1.1.271), encoded by ECL_03375 or YP_003613858.1.
- Water + mannotriose (beta-1,4) <=> D-Galactose + Melibiose in the cytosol. Alpha-galactosidase (EC 3.2.1.22), encoded by ECL_05078 or YP_003615549.1.
- L-Rhamnose <=> L-Rhamnulose in the cytosol. L-rhamnose isomerase (EC 5.3.1.14), encoded by (YP_003615544.1 or ECL_05073) or (YP_003615544.1 or ECL_05073).
- ATP + L-Rhamnulose => ADP + proton + L-Rhamnulose 1-phosphate in the cytosol. rhamnulokinase (EC 2.7.1.5), encoded by ECL_05072 or YP_003615543.1.
- Water + Nicotinamide adenine dinucleotide + Salicylaldehyde <=> 2 proton + Nicotinamide adenine dinucleotide - reduced + Salicylic acid, o-Hydroxybenzoic acid in the cytosol. salicylaldehyde:NAD+ oxidoreductase, encoded by ECL_04795 or ECL_02168 or YP_003614151.1.
- D-glucose <=> D-Fructose in the cytosol. xylose isomerase (EC 5.3.1.5), encoded by (ECL_00201 or YP_003610718.1) or (ECL_00277 or YP_003610793.1).
- ATP + D-Fructose => ADP + D-Fructose 6-phosphate + proton in the cytosol. Hexokinase (D-Fructose:ATP) (EC 2.7.1.1, 2.7.1.4), no gene assigned.
- ATP + D-Fructose => ADP + D-Fructose 1-phosphate + proton in the cytosol. Ketohexokinase (EC 2.7.1.3), encoded by YP_003610752.1 or ECL_00236.